One subsystem of SRR9220565.asm1 (Gibbons-Lab/2021_microbiome_course_data), a genome-scale metabolic model of an organism or community that the file does not name: 5 reactions and 12 genes.
The model file names no subsystems; reactions are grouped by the subsystem or pathway that their identifiers have in BiGG, VMH, KEGG or MetaCyc, so a group may be only a fragment of its pathway.

1. 2-dehydro-3-deoxy-phosphogluconate aldolase, EC 4.1.3.16, 4.1.3.42
   4 Hydroxy 2 oxoglutarate <-> Glyoxylate + Pyruvate  (cytosol)
   Genes: k141_102_112 or k141_190_99

2. Glyoxylate oxidase
   Glyoxylate + H2O + NAD+ -> 2 H+ + NADH + Oxalate  (cytosol)
   Genes: k141_15_13

3. Glycolate oxidase, EC 1.1.3.15
   Glycolate + O2 -> Glyoxylate + Hydrogen peroxide  (cytosol)
   Genes: k141_91_92 or (k141_91_93 and k141_91_94) or (k141_91_92 and k141_91_93 and k141_91_94)

4. (3R)-3-Hydroxybutanoyl-CoA hydro-lyase, EC 4.2.1.55
   (R)-3-Hydroxybutyryl-CoA <-> Crotonoyl-CoA + H2O  (cytosol)
   Genes: k141_15_11 or k141_15_5 or k141_43_59 or k141_43_60

5. Tartronate semialdehyde reductase (NADP)
   2-Hydroxy-3-oxopropanoate + H+ + NADPH -> (R)-Glycerate + NADP+  (cytosol)
   Genes: k141_162_23 or k141_166_95

Genes: k141_102_112, k141_190_99, k141_15_13, k141_91_92, k141_91_93, k141_91_94, k141_15_11, k141_15_5, k141_43_59, k141_43_60, k141_162_23, k141_166_95

Subsystem: Glyoxylate and dicarboxylate metabolism